# Nucleotide metabolism - Basfia succiniciproducens
KEGG pathway bsun01232
Organism: Basfia succiniciproducens (Prokaryotes > Bacteria > other Gammaproteobacteria > Basfia)
Genes are placed on KEGG's reference pathway by orthology. The organism may not use every step.
Class: Pathway map

[Deoxyribonucleotide biosynthesis, ADP/GDP/CDP/UDP => dATP/dGTP/dCTP/dUTP (module M00053, complete in this genome)]
1. ADP => dADP. dADP + Thioredoxin disulfide + H2O <=> Thioredoxin + ADP (R02017, EC 1.17.4.1). Catalysed by ribonucleoside-diphosphate reductase alpha chain: A4G13_02705; ribonucleoside-diphosphate reductase beta chain: A4G13_02610.
2. dADP <=> dATP. ATP + dADP <=> ADP + dATP (R01137, EC 2.7.4.6). Catalysed by nucleoside-diphosphate kinase: A4G13_01160.
3. New starting compound: GDP => dGDP. dGDP + Thioredoxin disulfide + H2O <=> GDP + Thioredoxin (R02019, EC 1.17.4.1). Catalysed by ribonucleoside-diphosphate reductase alpha chain: A4G13_02705; ribonucleoside-diphosphate reductase beta chain: A4G13_02610.
4. dGDP <=> dGTP. ATP + dGDP <=> ADP + dGTP (R01857, EC 2.7.4.6). Catalysed by nucleoside-diphosphate kinase: A4G13_01160.
5. New starting compound: CDP => dCDP. dCDP + Thioredoxin disulfide + H2O <=> Thioredoxin + CDP (R02024, EC 1.17.4.1). Catalysed by ribonucleoside-diphosphate reductase alpha chain: A4G13_02705; ribonucleoside-diphosphate reductase beta chain: A4G13_02610.
6. dCDP <=> dCTP. ATP + dCDP <=> ADP + dCTP (R02326, EC 2.7.4.6). Catalysed by nucleoside-diphosphate kinase: A4G13_01160.
7. New starting compound: UDP <=> dUDP. dUDP + Thioredoxin disulfide + H2O <=> Thioredoxin + UDP (R02018, EC 1.17.4.1). Catalysed by ribonucleoside-diphosphate reductase alpha chain: A4G13_02705; ribonucleoside-diphosphate reductase beta chain: A4G13_02610.
8. dUDP <=> dUTP. ATP + dUDP <=> ADP + dUTP (R02331, EC 2.7.4.6). Catalysed by nucleoside-diphosphate kinase: A4G13_01160.

[Pyrimidine deoxyribonucleotide biosynthesis, UDP => dTTP (module M00938, complete in this genome)]
1. UDP <=> dUDP. Reaction R02018 (A4G13_02705, A4G13_02610), as in step 7 of module M00053.
2. dUDP <=> dUTP. Reaction R02331 (A4G13_01160), as in step 8 of module M00053.
3. dUTP => dUMP. dUTP + H2O <=> dUMP + Diphosphate (R02100, EC 3.6.1.23). Catalysed by dUTP diphosphatase: A4G13_06980.
4. dUMP => dTMP. dUMP + 5,10-Methylenetetrahydrofolate <=> Dihydrofolate + dTMP (R02101, EC 2.1.1.45). Catalysed by thymidylate synthase: A4G13_10395.
5. dTMP => dTDP. ATP + dTMP <=> ADP + dTDP (R02094, EC 2.7.4.9). Catalysed by dTMP kinase: A4G13_00700.
6. dTDP <=> dTTP. ATP + dTDP <=> ADP + dTTP (R02093, EC 2.7.4.6). Catalysed by nucleoside-diphosphate kinase: A4G13_01160.

[Guanine ribonucleotide biosynthesis, IMP => GDP,GTP (module M00050, complete in this genome)]
1. IMP => Xanthosine 5'-phosphate. IMP + NAD+ + H2O <=> Xanthosine 5'-phosphate + NADH + H+ (R01130, EC 1.1.1.205). Catalysed by IMP dehydrogenase: A4G13_01675.
2. Xanthosine 5'-phosphate => GMP. ATP + Xanthosine 5'-phosphate + Ammonia <=> AMP + Diphosphate + GMP (R01230, EC 6.3.5.2). Catalysed by GMP synthase (glutamine-hydrolysing): A4G13_01665. Alternatively: ATP + Xanthosine 5'-phosphate + L-Glutamine + H2O <=> AMP + Diphosphate + GMP + L-Glutamate (R01231, EC 6.3.5.2). Catalysed by GMP synthase (glutamine-hydrolysing): A4G13_01665.
3. GMP <=> GDP. ATP + GMP <=> ADP + GDP (R00332, EC 2.7.4.8). Catalysed by guanylate kinase: A4G13_06020.
4. GDP <=> GTP. ATP + GDP <=> ADP + GTP (R00330, EC 2.7.4.6). Catalysed by nucleoside-diphosphate kinase: A4G13_01160.

[Pyrimidine ribonucleotide biosynthesis, UMP => UDP/UTP,CDP/CTP (module M00052, complete in this genome)]
1. UMP <=> UDP. ATP + UMP <=> ADP + UDP (R00158, EC 2.7.4.22). Catalysed by uridylate kinase: A4G13_06945.
2. UDP <=> UTP. ATP + UDP <=> ADP + UTP (R00156, EC 2.7.4.6). Catalysed by nucleoside-diphosphate kinase: A4G13_01160.
3. UTP => CTP. ATP + UTP + Ammonia <=> ADP + Orthophosphate + CTP (R00571, EC 6.3.4.2). Catalysed by CTP synthase: A4G13_09725. Alternatively: ATP + UTP + L-Glutamine + H2O <=> ADP + Orthophosphate + CTP + L-Glutamate (R00573, EC 6.3.4.2). Catalysed by CTP synthase: A4G13_09725.
4. CTP <=> CDP. ATP + CDP <=> ADP + CTP (R00570, EC 2.7.4.6). Catalysed by nucleoside-diphosphate kinase: A4G13_01160.

[Adenine ribonucleotide biosynthesis, IMP => ADP,ATP (module M00049, complete in this genome)]
1. IMP => N6-(1,2-Dicarboxyethyl)-AMP. GTP + IMP + L-Aspartate <=> GDP + Orthophosphate + N6-(1,2-Dicarboxyethyl)-AMP (R01135, EC 6.3.4.4). Catalysed by adenylosuccinate synthase: A4G13_05545.
2. N6-(1,2-Dicarboxyethyl)-AMP => AMP. N6-(1,2-Dicarboxyethyl)-AMP <=> Fumarate + AMP (R01083, EC 4.3.2.2). Catalysed by adenylosuccinate lyase: A4G13_09915.
3. AMP <=> ADP. ATP + AMP <=> 2 ADP (R00127, EC 2.7.4.3). Catalysed by adenylate kinase: A4G13_01765.
4. ADP <=> ATP. ATP + NDP <=> ADP + Nucleoside triphosphate (R00331, EC 2.7.4.6). Catalysed by nucleoside-diphosphate kinase: A4G13_01160.

[Adenine ribonucleotide degradation, AMP => Urate (module M00958, partly present)]
1. AMP => IMP. Reaction R00181. No gene is listed for this step.
2. IMP => Inosine. IMP + H2O <=> Inosine + Orthophosphate (R01126, EC 3.1.3.5). Catalysed by 5'/3'-nucleotidase: A4G13_08290.
3. From the substrate of step 1: AMP => Adenosine. AMP + H2O <=> Adenosine + Orthophosphate (R00183, EC 3.1.3.5). Catalysed by 5'/3'-nucleotidase: A4G13_08290.
4. Adenosine => Inosine. Adenosine + H2O <=> Inosine + Ammonia (R01560, EC 3.5.4.4). Catalysed by purine-nucleoside/S-methyl-5'-thioadenosine phosphorylase / adenosine deaminase: A4G13_06495.
5. Inosine <=> Hypoxanthine. Inosine + Orthophosphate <=> Hypoxanthine + alpha-D-Ribose 1-phosphate (R01863, EC 2.4.2.1). Catalysed by purine-nucleoside phosphorylase: A4G13_06805; purine-nucleoside/S-methyl-5'-thioadenosine phosphorylase / adenosine deaminase: A4G13_06495.
6. Hypoxanthine => Xanthine. Reaction R01768 or R01769. No gene is listed for this step.
7. Xanthine => Urate. Reaction R02103 or R02107. No gene is listed for this step.

[Guanine ribonucleotide degradation, GMP => Urate (module M00959, partly present)]
1. GMP => Guanosine. GMP + H2O <=> Guanosine + Orthophosphate (R01227, EC 3.1.3.5). Catalysed by 5'/3'-nucleotidase: A4G13_08290.
2. Guanosine <=> Guanine. Guanosine + Orthophosphate <=> Guanine + alpha-D-Ribose 1-phosphate (R02147, EC 2.4.2.1). Catalysed by purine-nucleoside phosphorylase: A4G13_06805; purine-nucleoside/S-methyl-5'-thioadenosine phosphorylase / adenosine deaminase: A4G13_06495.
3. Guanine => Xanthine. Reaction R01676. No gene is listed for this step.
4. Xanthine => Urate. Reaction R02103 or R02107. No gene is listed for this step.

[Further reactions]
  AMP => Adenine. AMP + H2O <=> Adenine + D-Ribose 5-phosphate (R00182, EC 3.2.2.4). Catalysed by pyrimidine/purine-5'-nucleotide nucleosidase: A4G13_03135.
  Adenine <=> AMP. AMP + Diphosphate <=> Adenine + 5-Phospho-alpha-D-ribose 1-diphosphate (R00190, EC 2.4.2.7). Catalysed by adenine phosphoribosyltransferase: A4G13_02135.
  Hypoxanthine => IMP. IMP + Diphosphate <=> Hypoxanthine + 5-Phospho-alpha-D-ribose 1-diphosphate (R01132, EC 2.4.2.8). Catalysed by hypoxanthine phosphoribosyltransferase: A4G13_01225.
  dGTP => Deoxyguanosine. dGTP + H2O <=> Deoxyguanosine + Triphosphate (R01856, EC 3.1.5.1). Catalysed by dGTPase: A4G13_03970.
  dGMP => Deoxyguanosine. dGMP + H2O <=> Deoxyguanosine + Orthophosphate (R01968, EC 3.1.3.5). Catalysed by 5'/3'-nucleotidase: A4G13_08290.
  Deoxyguanosine <=> Guanine. Deoxyguanosine + Orthophosphate <=> Guanine + 2-Deoxy-D-ribose 1-phosphate (R01969, EC 2.4.2.1). Catalysed by purine-nucleoside phosphorylase: A4G13_06805.
  Guanine => GMP. GMP + Diphosphate <=> Guanine + 5-Phospho-alpha-D-ribose 1-diphosphate (R01229, EC 2.4.2.22, 2.4.2.8). Catalysed by hypoxanthine phosphoribosyltransferase: A4G13_01225; xanthine phosphoribosyltransferase: A4G13_07645.
  dGMP <=> dGDP. ATP + dGMP <=> ADP + dGDP (R02090, EC 2.7.4.8). Catalysed by guanylate kinase: A4G13_06020.
  CMP => Cytosine. CMP + H2O <=> Cytosine + D-Ribose 5-phosphate (R00510, EC 3.2.2.10). Catalysed by pyrimidine/purine-5'-nucleotide nucleosidase: A4G13_03135.
  Uracil => UMP. UMP + Diphosphate <=> Uracil + 5-Phospho-alpha-D-ribose 1-diphosphate (R00966, EC 2.4.2.9). Catalysed by uracil phosphoribosyltransferase: A4G13_06705; pyrimidine operon attenuation protein / uracil phosphoribosyltransferase: A4G13_01005.
  UMP => Uridine. UMP + H2O <=> Uridine + Orthophosphate (R00963, EC 3.1.3.5, 3.1.3.-). Catalysed by 5'/3'-nucleotidase: A4G13_08290; pyrimidine 5'-nucleotidase: A4G13_06825.
  Uridine => UMP. ATP + Uridine <=> ADP + UMP (R00964, EC 2.7.1.48). Catalysed by uridine kinase: A4G13_05375.
  UMP => Uracil. UMP + H2O <=> Uracil + D-Ribose 5-phosphate (R12955, EC 3.2.2.10). Catalysed by pyrimidine/purine-5'-nucleotide nucleosidase: A4G13_03135.
  Uridine => UMP. GTP + Uridine <=> GDP + UMP (R00968, EC 2.7.1.48). Catalysed by uridine kinase: A4G13_05375.
  Uridine <=> Uracil. Uridine + Orthophosphate <=> Uracil + alpha-D-Ribose 1-phosphate (R01876, EC 2.4.2.3). Catalysed by uridine phosphorylase: A4G13_08760.
  CMP => Cytidine. CMP + H2O <=> Cytidine + Orthophosphate (R00511, EC 3.1.3.5, 3.1.3.-). Catalysed by 5'/3'-nucleotidase: A4G13_08290; pyrimidine 5'-nucleotidase: A4G13_06825.
  Cytidine => CMP. ATP + Cytidine <=> ADP + CMP (R00513, EC 2.7.1.48). Catalysed by uridine kinase: A4G13_05375.
  CMP <=> CDP. ATP + CMP <=> ADP + CDP (R00512, EC 2.7.4.25). Catalysed by CMP/dCMP kinase: A4G13_04860.
  Cytidine => CMP. GTP + Cytidine <=> GDP + CMP (R00517, EC 2.7.1.48). Catalysed by uridine kinase: A4G13_05375.
  Cytidine => Uridine. Cytidine + H2O <=> Uridine + Ammonia (R01878, EC 3.5.4.5). Catalysed by cytidine deaminase: A4G13_06430.
  dUMP => dUDP. ATP + dUMP <=> ADP + dUDP (R02098, EC 2.7.4.9). Catalysed by dTMP kinase: A4G13_00700.
  dUMP => Deoxyuridine. dUMP + H2O <=> Deoxyuridine + Orthophosphate (R02102, EC 3.1.3.5, 3.1.3.-). Catalysed by 5'/3'-nucleotidase: A4G13_08290; pyrimidine 5'-nucleotidase: A4G13_06825.
  Deoxyuridine => dUMP. ATP + Deoxyuridine <=> ADP + dUMP (R02099, EC 2.7.1.21). Catalysed by thymidine kinase: A4G13_06150.
  dCMP => Deoxycytidine. dCMP + H2O <=> Deoxycytidine + Orthophosphate (R01664, EC 3.1.3.5, 3.1.3.-). Catalysed by 5'/3'-nucleotidase: A4G13_08290; pyrimidine 5'-nucleotidase: A4G13_06825.
  dCMP <=> dCDP. ATP + dCMP <=> ADP + dCDP (R01665, EC 2.7.4.25). Catalysed by CMP/dCMP kinase: A4G13_04860.
  Deoxycytidine => Deoxyuridine. Deoxycytidine + H2O <=> Deoxyuridine + Ammonia (R02485, EC 3.5.4.5). Catalysed by cytidine deaminase: A4G13_06430.
  dCTP => dUTP. dCTP + H2O <=> dUTP + Ammonia (R02325, EC 3.5.4.13). Catalysed by dCTP deaminase: A4G13_05370.
  dTMP => Thymidine. dTMP + H2O <=> Thymidine + Orthophosphate (R01569, EC 3.1.3.5, 3.1.3.-). Catalysed by 5'/3'-nucleotidase: A4G13_08290; pyrimidine 5'-nucleotidase: A4G13_06825.
  Thymidine => dTMP. ATP + Thymidine <=> ADP + dTMP (R01567, EC 2.7.1.21). Catalysed by thymidine kinase: A4G13_06150.
  dTMP => Thymine. dTMP + H2O <=> Thymine + 2-Deoxy-D-ribose 1-phosphate (R12956, EC 3.2.2.10). Catalysed by pyrimidine/purine-5'-nucleotide nucleosidase: A4G13_03135.
  dTTP => dTMP. dTTP + H2O <=> dTMP + Diphosphate (R11323, EC 3.6.1.9). Catalysed by nucleoside triphosphate diphosphatase: A4G13_10170.
  Adenosine <=> Adenine. Adenosine + Orthophosphate <=> Adenine + alpha-D-Ribose 1-phosphate (R01561, EC 2.4.2.1). Catalysed by purine-nucleoside phosphorylase: A4G13_06805; purine-nucleoside/S-methyl-5'-thioadenosine phosphorylase / adenosine deaminase: A4G13_06495.
  Xanthine => Xanthosine 5'-phosphate. Xanthosine 5'-phosphate + Diphosphate <=> Xanthine + 5-Phospho-alpha-D-ribose 1-diphosphate (R02142, EC 2.4.2.22, 2.4.2.8). Catalysed by hypoxanthine phosphoribosyltransferase: A4G13_01225; xanthine phosphoribosyltransferase: A4G13_07645.
  Xanthosine 5'-phosphate => Xanthosine. Xanthosine 5'-phosphate + H2O <=> Xanthosine + Orthophosphate (R02719, EC 3.1.3.5). Catalysed by 5'/3'-nucleotidase: A4G13_08290.
  Xanthosine <=> Xanthine. Xanthosine + Orthophosphate <=> Xanthine + alpha-D-Ribose 1-phosphate (R02297, EC 2.4.2.1). Catalysed by purine-nucleoside phosphorylase: A4G13_06805.
  ATP => AMP. ATP + H2O <=> AMP + Diphosphate (R00087, EC 3.6.1.9). Catalysed by nucleoside triphosphate diphosphatase: A4G13_10170.
  ATP => dATP. ATP + Formate <=> dATP + CO2 + H2O (R11634, EC 1.1.98.6). Catalysed by ribonucleoside-triphosphate reductase (formate): A4G13_01030.
  GTP => GMP. GTP + H2O <=> GMP + Diphosphate (R00426, EC 3.6.1.9). Catalysed by nucleoside triphosphate diphosphatase: A4G13_10170.
  GTP => dGTP. GTP + Formate <=> dGTP + CO2 + H2O (R11633, EC 1.1.98.6). Catalysed by ribonucleoside-triphosphate reductase (formate): A4G13_01030.
  UTP => UMP. UTP + H2O <=> UMP + Diphosphate (R00662, EC 3.6.1.9). Catalysed by nucleoside triphosphate diphosphatase: A4G13_10170.
  UTP => dUTP. UTP + Formate <=> dUTP + CO2 + H2O (R11635, EC 1.1.98.6). Catalysed by ribonucleoside-triphosphate reductase (formate): A4G13_01030.
  CTP => CMP. CTP + H2O <=> CMP + Diphosphate (R00515, EC 3.6.1.9). Catalysed by nucleoside triphosphate diphosphatase: A4G13_10170.
  CTP => dCTP. CTP + Formate <=> dCTP + CO2 + H2O (R11636, EC 1.1.98.6). Catalysed by ribonucleoside-triphosphate reductase (formate): A4G13_01030.
  XTP => Xanthosine 5'-phosphate. XTP + H2O <=> Xanthosine 5'-phosphate + Diphosphate (R02720, EC 3.6.1.66). Catalysed by XTP/dITP diphosphohydrolase: A4G13_06060.
  dIDP <=> dITP. ATP + dIDP <=> ADP + dITP (R03530, EC 2.7.4.6). Catalysed by nucleoside-diphosphate kinase: A4G13_01160.
  dITP => 2'-Deoxyinosine 5'-phosphate. dITP + H2O <=> 2'-Deoxyinosine 5'-phosphate + Diphosphate (R03531, EC 3.6.1.66). Catalysed by XTP/dITP diphosphohydrolase: A4G13_06060.
  2'-Deoxyinosine 5'-phosphate => Deoxyinosine. 2'-Deoxyinosine 5'-phosphate + H2O <=> Deoxyinosine + Orthophosphate (R12958, EC 3.1.3.5). Catalysed by 5'/3'-nucleotidase: A4G13_08290.
  Deoxyinosine <=> Hypoxanthine. Deoxyinosine + Orthophosphate <=> Hypoxanthine + 2-Deoxy-D-ribose 1-phosphate (R02748, EC 2.4.2.1). Catalysed by purine-nucleoside phosphorylase: A4G13_06805.
  IDP <=> ITP. ATP + IDP <=> ADP + ITP (R00722, EC 2.7.4.6). Catalysed by nucleoside-diphosphate kinase: A4G13_01160.
  dAMP <=> dADP. ATP + dAMP <=> ADP + dADP (R01547, EC 2.7.4.3). Catalysed by adenylate kinase: A4G13_01765.
  dAMP => Deoxyadenosine. dAMP + H2O <=> Deoxyadenosine + Orthophosphate (R02088, EC 3.1.3.5). Catalysed by 5'/3'-nucleotidase: A4G13_08290.
  Deoxyadenosine <=> Adenine. Deoxyadenosine + Orthophosphate <=> Adenine + 2-Deoxy-D-ribose 1-phosphate (R02557, EC 2.4.2.1). Catalysed by purine-nucleoside phosphorylase: A4G13_06805.

[Modules complete in this genome]
  Adenine ribonucleotide biosynthesis, IMP => ADP,ATP (M00049)
  Guanine ribonucleotide biosynthesis, IMP => GDP,GTP (M00050)
  Pyrimidine ribonucleotide biosynthesis, UMP => UDP/UTP,CDP/CTP (M00052)
  Deoxyribonucleotide biosynthesis, ADP/GDP/CDP/UDP => dATP/dGTP/dCTP/dUTP (M00053)
  Pyrimidine deoxyribonucleotide biosynthesis, UDP => dTTP (M00938)
